One subsystem of Generated by homology with MetaCyc database (JunGeng/Microbiota-D3), a genome-scale metabolic model of Ruminococcus sp. 5: 9 reactions and 7 genes.

1. GTP cyclohydrolase II, EC 3.5.4.25
   GTP + 3 H2O → 2,5-diamino-6-(5-phospho-D-ribosylamino)pyrimidin-4(3H)-one + formate + diphosphate + 2 H+  (system)
   Genes: WP_008704014.1

2. diaminohydroxyphosphoribosylaminopyrimidine deaminase, EC 3.5.4.26
   2,5-diamino-6-(5-phospho-D-ribosylamino)pyrimidin-4(3H)-one + H+ + H2O → ammonium + 5-amino-6-(5-phospho-D-ribosylamino)uracil  (system)
   Genes: WP_044952695.1

3. 5-amino-6-(5-phosphoribosylamino)uracil reductase, EC 1.1.1.193
   5-amino-6-(5-phospho-D-ribosylamino)uracil + NADPH + H+ → 5-amino-6-(5-phospho-D-ribitylamino)uracil + NADP+  (system)
   Genes: WP_044952695.1

4. 5-amino-6-(5-phospho-D-ribitylamino)uracil phosphatase, EC 3.1.3.104
   5-amino-6-(5-phospho-D-ribitylamino)uracil + H2O → 5-amino-6-(D-ribitylamino)uracil + phosphate  (system)
   Genes: WP_020993369.1

5. 6,7-dimethyl-8-ribityllumazine synthase, EC 2.5.1.78
   5-amino-6-(D-ribitylamino)uracil + 1-deoxy-L-glycero-tetrulose 4-phosphate → 6,7-dimethyl-8-(1-D-ribityl)lumazine + H+ + phosphate + 2 H2O  (system)
   Genes: WP_020994061.1

6. riboflavine synthetase;riboflavin synthase;riboflaving synthase, EC 2.5.1.9
   2 6,7-dimethyl-8-(1-D-ribityl)lumazine + H+ → 5-amino-6-(D-ribitylamino)uracil + riboflavin  (system)
   Genes: WP_008704016.1

7. riboflavin kinase, EC 2.7.1.26
   ATP + riboflavin → ADP + FMN + H+  (system)
   Genes: WP_008705471.1 or WP_020993680.1

8. FAD synthetase;FMN adenylyltransferase, EC 2.7.7.2
   ATP + FMN + H+ → FAD + diphosphate  (system)
   Genes: WP_008705471.1 or WP_020993680.1

9. 3,4-dihydroxy-2-butanone-4-phosphate synthase;3,4-dihydroxy-2-butanone 4-phosphate synthase;3,4 dihydroxy-2-butanone-4-phosphate synthase, EC 4.1.99.12
   D-ribulose 5-phosphate → 1-deoxy-L-glycero-tetrulose 4-phosphate + formate + H+  (system)
   Genes: WP_008704014.1

Genes: WP_008704014.1, WP_008705471.1, WP_020993680.1, WP_020993369.1, WP_044952695.1, WP_008704016.1, WP_020994061.1

Subsystem: flavin biosynthesis I (bacteria and plants)